Pathway: Pyruvate metabolism - Stenotrophomonas sp. ASS1
KEGG pathway stes00620
Organism: Stenotrophomonas sp. ASS1 (Prokaryotes > Bacteria > other Gammaproteobacteria > Stenotrophomonas)
Genes are placed on KEGG's reference pathway by orthology. The organism may not use every step.
Class: Metabolism > Carbohydrate metabolism

[Pyruvate oxidation, pyruvate => acetyl-CoA (module M00307, complete in this genome)]
1) Pyruvate + Thiamin diphosphate => 2-(alpha-Hydroxyethyl)thiamine diphosphate. Pyruvate + Thiamin diphosphate <=> 2-(alpha-Hydroxyethyl)thiamine diphosphate + CO2 (R00014, EC 1.2.4.1). Catalysed by pyruvate dehydrogenase E1 component: aceE (MG068_01850), aceE (MG068_07575).
2) 2-(alpha-Hydroxyethyl)thiamine diphosphate + Enzyme N6-(lipoyl)lysine <=> [Dihydrolipoyllysine-residue acetyltransferase] S-acetyldihydrolipoyllysine + Thiamin diphosphate (R03270, EC 1.2.4.1). Catalysed by pyruvate dehydrogenase E1 component: aceE.
3) [Dihydrolipoyllysine-residue acetyltransferase] S-acetyldihydrolipoyllysine <=> Acetyl-CoA + Enzyme N6-(dihydrolipoyl)lysine. Acetyl-CoA + Enzyme N6-(dihydrolipoyl)lysine <=> CoA + [Dihydrolipoyllysine-residue acetyltransferase] S-acetyldihydrolipoyllysine (R02569, EC 2.3.1.12). Catalysed by pyruvate dehydrogenase E2 component (dihydrolipoyllysine-residue acetyltransferase): aceF (MG068_18215).
Alternative to steps 1-3: Pyruvate => Acetyl-CoA. Pyruvate + CoA + NAD+ <=> Acetyl-CoA + CO2 + NADH + H+ (R00209, EC 1.2.1.104). Catalysed by pyruvate dehydrogenase E1 component: aceE; dihydrolipoyl dehydrogenase: lpdA (MG068_13630), lpdA (MG068_18210); pyruvate dehydrogenase E2 component (dihydrolipoyllysine-residue acetyltransferase): aceF.
4) Enzyme N6-(dihydrolipoyl)lysine <=> Enzyme N6-(lipoyl)lysine. Enzyme N6-(dihydrolipoyl)lysine + NAD+ <=> Enzyme N6-(lipoyl)lysine + NADH + H+ (R07618, EC 1.8.1.4). Catalysed by dihydrolipoyl dehydrogenase: lpdA.

[CAM (Crassulacean acid metabolism), dark (module M00168, complete in this genome)]
1) Phosphoenolpyruvate + CO2 => Oxaloacetate. Orthophosphate + Oxaloacetate <=> H2O + Phosphoenolpyruvate + CO2 (R00345, EC 4.1.1.31). Catalysed by phosphoenolpyruvate carboxylase: MG068_03160.
2) Oxaloacetate <=> (S)-Malate. (S)-Malate + NAD+ <=> Oxaloacetate + NADH + H+ (R00342, EC 1.1.1.37). Catalysed by malate dehydrogenase: MG068_03945.

[Further reactions]
(S)-Malate <=> Pyruvate + CO2. (S)-Malate + NADP+ <=> Pyruvate + CO2 + NADPH + H+ (R00216, EC 1.1.1.40). Catalysed by malate dehydrogenase (oxaloacetate-decarboxylating)(NADP+): MG068_17300.
Pyruvate <=> Phosphoenolpyruvate. ATP + Pyruvate + H2O <=> AMP + Phosphoenolpyruvate + Orthophosphate (R00199, EC 2.7.9.2). Catalysed by pyruvate, water dikinase: MG068_12720.
Phosphoenolpyruvate => Pyruvate. ATP + Pyruvate <=> ADP + Phosphoenolpyruvate (R00200, EC 2.7.1.40). Catalysed by pyruvate kinase: pyk (MG068_16570).
Acetate <=> Acetyl adenylate. ATP + Acetate <=> Diphosphate + Acetyl adenylate (R00316, EC 6.2.1.1). Catalysed by acetyl-CoA synthetase: acs (MG068_20595).
Acetyl adenylate <=> Acetyl-CoA. Acetyl adenylate + CoA <=> AMP + Acetyl-CoA (R00236, EC 6.2.1.1). Catalysed by acetyl-CoA synthetase: acs.
Acetyl-CoA => Acetoacetyl-CoA. 2 Acetyl-CoA <=> CoA + Acetoacetyl-CoA (R00238, EC 2.3.1.9). Catalysed by acetyl-CoA C-acetyltransferase: MG068_00585, MG068_15260.
Acetyl-CoA => (S)-Malate. (S)-Malate + CoA <=> Acetyl-CoA + H2O + Glyoxylate (R00472, EC 2.3.3.9). Catalysed by malate synthase: MG068_00875.
Pyruvate => Acetate. Pyruvate + Ubiquinone + H2O <=> Acetate + Ubiquinol + CO2 (R03145, EC 1.2.5.1). Catalysed by pyruvate dehydrogenase (quinone): MG068_16260.
Acetate <=> Acetyl-CoA. Succinyl-CoA + Acetate <=> Acetyl-CoA + Succinate (R10343, EC 2.8.3.18). Catalysed by succinyl-CoA:acetate CoA-transferase: MG068_01780.
Acetyl-CoA => Malonyl-CoA. ATP + Acetyl-CoA + HCO3- <=> ADP + Orthophosphate + Malonyl-CoA (R00742, EC 6.4.1.2). Catalysed by acetyl-CoA carboxylase, biotin carboxylase subunit: accC (MG068_18870); acetyl-CoA carboxylase carboxyl transferase subunit alpha: MG068_06235; acetyl-CoA carboxylase carboxyl transferase subunit beta: MG068_14695; acetyl-CoA carboxylase biotin carboxyl carrier protein: MG068_18865.
Acetyl-CoA => alpha-Isopropylmalate. alpha-Isopropylmalate + CoA <=> Acetyl-CoA + 3-Methyl-2-oxobutanoic acid + H2O (R01213, EC 2.3.3.13). Catalysed by 2-isopropylmalate synthase: MG068_17195.
Pyruvate <=> (R)-Lactate. (R)-Lactate + Quinone <=> Pyruvate + Hydroquinone (R11591, EC 1.1.5.12). Catalysed by D-lactate dehydrogenase (quinone): MG068_12345.
(R)-Lactate <=> Pyruvate. (R)-Lactate + NAD+ <=> Pyruvate + NADH + H+ (R00704, EC 1.1.1.28). Catalysed by D-lactate dehydrogenase (quinone): MG068_12345; D-lactate dehydrogenase: MG068_05650.
Phosphoenolpyruvate => Pyruvate. Nucleoside triphosphate + Pyruvate <=> NDP + Phosphoenolpyruvate (R02320, EC 2.7.1.40). Catalysed by pyruvate kinase: pyk.
(S)-Malate <=> Fumarate. (S)-Malate <=> Fumarate + H2O (R01082, EC 4.2.1.2). Catalysed by fumarate hydratase, class I: MG068_13750; fumarate hydratase, class II: MG068_13595.
(S)-Malate <=> Oxaloacetate. (S)-Malate + FAD <=> Oxaloacetate + FADH2 (R01257, EC 1.1.5.4). Catalysed by malate dehydrogenase (quinone): mqo (MG068_05380).
(S)-Lactate => Pyruvate. (S)-Lactate + 2 Ferricytochrome c <=> Pyruvate + 2 Ferrocytochrome c + 2 H+ (R00196, EC 1.1.2.3). Catalysed by L-lactate dehydrogenase (cytochrome): MG068_12350.
Ethanol <=> Acetaldehyde. Ethanol + NADP+ <=> Acetaldehyde + NADPH + H+ (R00746, EC 1.1.1.2). Catalysed by alcohol dehydrogenase (NADP+): MG068_17540.
Ethanol <=> Acetaldehyde. Ethanol + NAD+ <=> Acetaldehyde + NADH + H+ (R00754, EC 1.1.1.1). Catalysed by S-(hydroxymethyl)glutathione dehydrogenase / alcohol dehydrogenase: MG068_17490; alcohol dehydrogenase, propanol-preferring: MG068_00125.
(R)-S-Lactoylglutathione => (R)-Lactate. (R)-S-Lactoylglutathione + H2O <=> Glutathione + (R)-Lactate (R01736, EC 3.1.2.6). Catalysed by hydroxyacylglutathione hydrolase: gloB (MG068_04280).
Methylglyoxal => (R)-Lactate. (R)-Lactate <=> Methylglyoxal + H2O (R09796, EC 4.2.1.130). Catalysed by D-lactate dehydratase / protein deglycase: MG068_08065.
(R)-S-Lactoylglutathione <=> Methylglyoxal. (R)-S-Lactoylglutathione <=> Glutathione + Methylglyoxal (R02530, EC 4.4.1.5). Catalysed by lactoylglutathione lyase: gloA (MG068_18085).

[Other genes on the map]
MG068_14755: D-glycerate dehydrogenase [K00090; EC 1.1.1.79, 1.1.1.81, 1.1.1.215]

[Compounds on the reference map, across all species]
Pyruvate; Acetyl-CoA; Acetate; Oxaloacetate; Succinate; Formate; Thiamin diphosphate; Phosphoenolpyruvate; Malonyl-CoA; Acetaldehyde; Fumarate; (S)-Malate; (S)-Lactate; Acetyl phosphate; (R)-Lactate; Acetoacetyl-CoA; (S)-Lactaldehyde; Ethanol; Methylglyoxal; (R)-Lactaldehyde; (R)-2-Hydroxybutane-1,2,4-tricarboxylate; (R)-2-Ethylmalate; alpha-Isopropylmalate; Acetylenedicarboxylate; (R)-S-Lactoylglutathione; 2-Hydroxyethylenedicarboxylate; 2-(alpha-Hydroxyethyl)thiamine diphosphate; Acetyl adenylate; 2-Propylmalate; Enzyme N6-(lipoyl)lysine; Enzyme N6-(dihydrolipoyl)lysine; [Dihydrolipoyllysine-residue acetyltransferase] S-acetyldihydrolipoyllysine

[Modules complete in this genome]
CAM (Crassulacean acid metabolism), dark (M00168)
Pyruvate oxidation, pyruvate => acetyl-CoA (M00307)

[Related pathways]
Glycolysis / Gluconeogenesis; Citrate cycle (TCA cycle); Fatty acid biosynthesis; Alanine, aspartate and glutamate metabolism; Glycine, serine and threonine metabolism; Valine, leucine and isoleucine biosynthesis; Lysine biosynthesis; Glyoxylate and dicarboxylate metabolism; Propanoate metabolism; Butanoate metabolism; Nicotinate and nicotinamide metabolism
